AGORA2 Blautia gnavus ERR171257: Vitamin B2 metabolism
Organism: Blautia gnavus ERR171257
3 reactions and 5 genes.

1. GTP diphosphokinase, EC 2.7.6.5
   ATP + GTP -> AMP + Guanosine 3-diphosphate 5-triphosphate + proton  (cytosol)
   Genes: ERR171257.contigs.RAST.CDS.2232 or (ERR171257.contigs.RAST.CDS.1849 or ERR171257.contigs.RAST.CDS.1823 or ERR171257.contigs.RAST.CDS.1537)

2. Riboflavin Kinase, EC 2.7.1.26
   ATP + Riboflavin -> ADP + FMN + proton  (cytosol)
   Genes: ERR171257.contigs.RAST.CDS.2912 and ERR171257.contigs.RAST.CDS.2912

3. FMN Adenylyltransferase, EC 2.7.7.2
   ATP + FMN + proton -> Flavin adenine dinucleotide oxidized + Diphosphate  (cytosol)
   Genes: ERR171257.contigs.RAST.CDS.2912 and ERR171257.contigs.RAST.CDS.2912